De Novo Triacylglycerol Biosynthesis TG(21:0/21:0/i-20:0) (SMP0105862, PW106903)

Organism: Rattus norvegicus
Category: Metabolic

Description
A triglyceride (TG, triacylglycerol, TAG, or triacylglyceride) is an ester derived from glycerol and three fatty acids. Triglycerides are the main constituents of body fat in humans and other animals, as well as vegetable fat. They are also present in the blood to enable the bidirectional transference of adipose fat and blood glucose from the liver, and are a major component of human skin oils (Wikipedia). De novo biosynthesis of triglycerides is also known as the phosphatidic acid pathway, and it is mainly associated with the liver and adipose tissue. All membrane-localized enzymes are coloured dark green in the image. First, dihydroxyacetone phosphate (or glycerone phosphate) from glycolysis is used by the cytosolic enzyme glycerol-3-phosphate dehydrogenase [NAD(+)] to synthesize sn-glycerol 3-phosphate. Second, the mitochondrial outer membrane enzyme glycerol-3-phosphate acyltransferase esterifies an acyl-group to the sn-1 position of sn-glycerol 3-phosphate to form 1-acyl-sn-glycerol 3-phosphate (lysophosphatidic acid or LPA). The next three steps are localized to the endoplasmic reticulum membrane. The enzyme 1-acyl-sn-glycerol-3-phosphate acyltransferase converts LPA into phosphatidic acid (1,2-diacyl-sn-glycerol 3-phosphate) by esterifying an acyl-group to the sn-2 position of the glycerol backbone. Next, magnesium-dependent phosphatidate phosphatase catalyzes the conversion of phosphatidic acid into diacylglycerol. Last, the enzyme diacylglycerol O-acyltransferase synthesizes triacylglycerol from diacylglycerol and a fatty acyl-CoA.

Reactions and transport
1. NADH + Dihydroxyacetone phosphate + Hydrogen Ion => NAD + Glycerol 3-phosphate; enzyme: Glycerol-3-phosphate dehydrogenase [NAD(+)], cytoplasmic (Gpd1l)
2. Heneicosanoyl-CoA + Glycerol 3-phosphate => Coenzyme A + LPA(21:0/0:0); enzyme: Glycerol-3-phosphate acyltransferase 2, mitochondrial (Gpat2)
3. Transport: LPA(21:0/0:0) [Mitochondrial Outer Membrane] => LPA(21:0/0:0) [Endoplasmic Reticulum Membrane]
4. Heneicosanoyl-CoA + LPA(21:0/0:0) => Coenzyme A + PA(21:0/21:0); enzyme: 1-acylglycerol-3-phosphate O-acyltransferase 1
5. Water + PA(21:0/21:0) => Phosphate + DG(21:0/21:0/0:0); enzyme: Lipin 2
6. Isoeicosanoyl-CoA + DG(21:0/21:0/0:0) => Coenzyme A + TG(21:0/21:0/i-20:0); enzyme: Diacylglycerol O-acyltransferase (Dgat1)

Linked pathways
Glycolysis via Dihydroxyacetone phosphate

Proteins
Glycerol-3-phosphate dehydrogenase [NAD(+)] (Gpd1l, D3ZAP9); Glycerol-3-phosphate acyltransferase 2, mitochondrial (Gpat2, D3ZI76); 1-acylglycerol-3-phosphate O-acyltransferase 1; Lipin 2; Diacylglycerol O-acyltransferase 1 (Dgat1, Q9ERM3)

Metabolites
Coenzyme A; DG(21:0/21:0/0:0); Dihydroxyacetone phosphate; Glycerol 3-phosphate; Heneicosanoyl-CoA; Hydrogen Ion; Isoeicosanoyl-CoA; LPA(21:0/0:0); NAD; NADH; PA(21:0/21:0); Phosphate; TG(21:0/21:0/i-20:0); Water